Anthocyanin biosynthesis in Ligilactobacillus salivarius
Subsystem of Lactobacillus salivarius strain 01M14315 (Tjmoutinho/Lactobacillus), a genome-scale metabolic model of Ligilactobacillus salivarius. It holds 6 reactions and 1 gene.
The model file names no subsystems; reactions are grouped by the subsystem or pathway that their identifiers have in BiGG, VMH, KEGG or MetaCyc, so a group may be only a fragment of its pathway.

1. hydroxycinnamoyl-CoA:anthocyanidin 3,5-diglucoside 5-O-glucoside-6'''-O-hydroxycinnamoyltransferase, EC 2.3.1.153
   4-Coumaroyl-CoA + Pelargonin ⇌ CoA + Pelargonidin 3-O-beta-D-glucoside 5-O-(6-coumaroyl-beta-D-glucoside)  (cytosol)
   Genes: 1624__SBML_DOTHSBML_DOT__peg_._143

2. hydroxycinnamoyl-CoA:anthocyanidin 3,5-diglucoside 5-O-glucoside-6'''-O-hydroxycinnamoyltransferase, EC 2.3.1.153
   Caffeoyl-CoA + Cyanin ⇌ CoA + Cyanidin 3-glucoside 5-caffeoylglucoside  (cytosol)
   Genes: 1624__SBML_DOTHSBML_DOT__peg_._143

3. hydroxycinnamoyl-CoA:anthocyanidin 3,5-diglucoside 5-O-glucoside-6'''-O-hydroxycinnamoyltransferase, EC 2.3.1.153
   Caffeoyl-CoA + Delphin ⇌ CoA + Delphinidin 3-glucoside 5-caffoyl-glucoside  (cytosol)
   Genes: 1624__SBML_DOTHSBML_DOT__peg_._143

4. hydroxycinnamoyl-CoA:anthocyanidin 3,5-diglucoside 5-O-glucoside-6'''-O-hydroxycinnamoyltransferase, EC 2.3.1.153
   4-Coumaroyl-CoA + Delphin ⇌ CoA + Delphinidin 3-O-beta-D-glucoside 5-O-(6-coumaroyl-beta-D-glucoside)  (cytosol)
   Genes: 1624__SBML_DOTHSBML_DOT__peg_._143

5. hydroxycinnamoyl-CoA:anthocyanidin 3,5-diglucoside 5-O-glucoside-6'''-O-hydroxycinnamoyltransferase, EC 2.3.1.153
   Caffeoyl-CoA + Pelargonin ⇌ CoA + Pelargonidin 3-glucoside 5-caffeoylglucoside  (cytosol)
   Genes: 1624__SBML_DOTHSBML_DOT__peg_._143

6. hydroxycinnamoyl-CoA:anthocyanidin 3,5-diglucoside 5-O-glucoside-6'''-O-hydroxycinnamoyltransferase, EC 2.3.1.153
   4-Coumaroyl-CoA + Cyanin ⇌ CoA + Cyanidin 3-O-beta-D-glucoside 5-O-(6-coumaroyl-beta-D-glucoside)  (cytosol)
   Genes: 1624__SBML_DOTHSBML_DOT__peg_._143